One subsystem of SRR9220622.asm1 (Gibbons-Lab/2021_microbiome_course_data), a genome-scale metabolic model of an organism or community that the file does not name: 282 reactions and 14 genes (part 1 of 2).
The model file names no subsystems; reactions are grouped by the subsystem or pathway that their identifiers have in BiGG, VMH, KEGG or MetaCyc, so a group may be only a fragment of its pathway.

1. (R)-Propane-1,2-diol transport via diffusion (extracellular to periplasm)
   (R)-Propane-1,2-diol [extracellular space] ⇌ (R)-Propane-1,2-diol [periplasm]
   Genes: k141_148_30 or k141_209_69 or k141_48_101 or k141_549_40

2. (S)-Propane-1,2-diol transport via diffusion (extracellular to periplasm)
   (S)-Propane-1,2-diol [extracellular space] ⇌ (S)-Propane-1,2-diol [periplasm]
   Genes: k141_148_30 or k141_209_69 or k141_48_101 or k141_549_40

3. 23cAMP transport via diffusion (extracellular to periplasm)
   2',3'-Cyclic AMP [extracellular space] ⇌ 2',3'-Cyclic AMP [periplasm]
   Genes: k141_148_30 or k141_209_69 or k141_411_328 or k141_48_101 or k141_549_40

4. 23cCMP transport via diffusion (extracellular to periplasm)
   2',3'-Cyclic CMP [extracellular space] ⇌ 2',3'-Cyclic CMP [periplasm]
   Genes: k141_148_30 or k141_209_69 or k141_411_328 or k141_48_101 or k141_549_40

5. 23cGMP transport via diffusion (extracellular to periplasm)
   2',3'-Cyclic GMP [extracellular space] ⇌ 2',3'-Cyclic GMP [periplasm]
   Genes: k141_148_30 or k141_209_69 or k141_411_328 or k141_48_101 or k141_549_40

6. 23cUMP transport via diffusion (extracellular to periplasm)
   2',3'-Cyclic UMP [extracellular space] ⇌ 2',3'-Cyclic UMP [periplasm]
   Genes: k141_148_30 or k141_209_69 or k141_411_328 or k141_48_101 or k141_549_40

7. 2,3-diaminopropionate transport via diffusion
   2,3-diaminopropionate [extracellular space] ⇌ 2,3-diaminopropionate [periplasm]
   Genes: k141_148_30 or k141_209_69 or k141_411_328 or k141_48_101 or k141_549_40

8. Meso-2,6-Diaminoheptanedioate transport via diffusion (extracellular to periplasm)
   Meso-2,6-Diaminoheptanedioate [extracellular space] ⇌ Meso-2,6-Diaminoheptanedioate [periplasm]
   Genes: k141_148_30 or k141_209_69 or k141_411_328 or k141_48_101 or k141_549_40

9. D Glycerate 2 phosphate transport via diffusion extracellular to periplasm
   D-Glycerate 2-phosphate [extracellular space] ⇌ D-Glycerate 2-phosphate [periplasm]
   Genes: k141_148_30 or k141_209_69 or k141_48_101 or k141_549_40

10. Dihydroxyphenylacetaldehyde transport via diffusion (extracellular to periplasm)
   3,4-Dihydroxyphenylacetaldehyde [extracellular space] ⇌ 3,4-Dihydroxyphenylacetaldehyde [periplasm]
   Genes: k141_148_30 or k141_209_69 or k141_411_328 or k141_48_101 or k141_549_40

11. 3AMP transport via diffusion (extracellular to periplasm)
   3 AMP [extracellular space] ⇌ 3 AMP [periplasm]
   Genes: k141_148_30 or k141_209_69 or k141_411_328 or k141_48_101 or k141_549_40

12. 3CMP transport via diffusion (extracellular to periplasm)
   3 CMP [extracellular space] ⇌ 3 CMP [periplasm]
   Genes: k141_148_30 or k141_209_69 or k141_411_328 or k141_48_101 or k141_549_40

13. 3GMP transport via diffusion (extracellular to periplasm)
   Guanosine 3 phosphate [extracellular space] ⇌ Guanosine 3 phosphate [periplasm]
   Genes: k141_148_30 or k141_209_69 or k141_411_328 or k141_48_101 or k141_549_40

14. LalaDgluMdap (tripeptide) transport via diffusion (extracellular to periplasm)
   L-alanine-D-glutamate-meso-2,6-diaminoheptanedioate [extracellular space] ⇌ L-alanine-D-glutamate-meso-2,6-diaminoheptanedioate [periplasm]
   Genes: k141_148_30 or k141_209_69 or k141_411_328 or k141_48_101 or k141_549_40

15. 3 Phospho D glycerate transport via diffusion extracellular to periplasm
   3-Phospho-D-glycerate [extracellular space] ⇌ 3-Phospho-D-glycerate [periplasm]
   Genes: k141_148_30 or k141_209_69 or k141_48_101 or k141_549_40

16. 3UMP transport via diffusion (extracellular to periplasm)
   3 UMP [extracellular space] ⇌ 3 UMP [periplasm]
   Genes: k141_148_30 or k141_209_69 or k141_411_328 or k141_48_101 or k141_549_40

17. 3 hydroxyphenylacetic acid transport via diffusion extracellular to periplasm
   3 Hydroxyphenylacetic acid C8H8O3 [extracellular space] ⇌ 3 Hydroxyphenylacetic acid C8H8O3 [periplasm]
   Genes: k141_148_30 or k141_209_69 or k141_48_101 or k141_549_40

18. 4-hydroxyphenylacetaldehyde transport via diffusion (extracellular to periplasm)
   4-Hydroxyphenylacetaldehyde [extracellular space] ⇌ 4-Hydroxyphenylacetaldehyde [periplasm]
   Genes: k141_148_30 or k141_209_69 or k141_411_328 or k141_48_101 or k141_549_40

19. LalaDgluMdapDala (pentapeptide) transport via diffusion (extracellular to periplasm)
   L-alanine-D-glutamate-meso-2,6-diaminoheptanedioate-D-alanine [extracellular space] ⇌ L-alanine-D-glutamate-meso-2,6-diaminoheptanedioate-D-alanine [periplasm]
   Genes: k141_148_30 or k141_209_69 or k141_411_328 or k141_48_101 or k141_549_40

20. 4 hydroxyphenylacetate transport via diffusion extracellular to periplasm
   4 Hydroxyphenylacetic acid C8H8O3 [extracellular space] ⇌ 4 Hydroxyphenylacetic acid C8H8O3 [periplasm]
   Genes: k141_148_30 or k141_209_69 or k141_48_101 or k141_549_40

21. 5-Dehydro-D-gluconate transport via diffusion (extracellular to periplasm)
   5-Dehydro-D-gluconate [extracellular space] ⇌ 5-Dehydro-D-gluconate [periplasm]
   Genes: k141_148_30 or k141_209_69 or k141_411_328 or k141_48_101 or k141_549_40

22. 5-Methylthio-D-ribose transport via proton diffusion (extracellular to periplasm)
   5-Methylthio-D-ribose [extracellular space] ⇌ 5-Methylthio-D-ribose [periplasm]
   Genes: k141_148_30 or k141_209_69 or k141_48_101 or k141_549_40

23. 4-aminobutyrate transport via diffusion (extracellular to periplasm)
   4-Aminobutanoate [extracellular space] ⇌ 4-Aminobutanoate [periplasm]
   Genes: k141_148_30 or k141_209_69 or k141_411_328 or k141_48_101 or k141_549_40

24. Acetoacetate transport via diffusion (extracellular to periplasm)
   Acetoacetate [extracellular space] ⇌ Acetoacetate [periplasm]
   Genes: k141_148_30 or k141_209_69 or k141_48_101 or k141_549_40

25. Acetaldehyde transport via diffusion (extracellular to periplasm)
   Acetaldehyde [extracellular space] ⇌ Acetaldehyde [periplasm]
   Genes: k141_148_30 or k141_209_69 or k141_411_328 or k141_48_101 or k141_549_40

26. N-acetyl-D-galactosamine 1-phosphate transport via diffusion (extracellular to periplasm)
   N-Acetyl-D-galactosamine 1-phosphate [extracellular space] ⇌ N-Acetyl-D-galactosamine 1-phosphate [periplasm]
   Genes: k141_148_30 or k141_209_69 or k141_411_328 or k141_48_101 or k141_549_40

27. N-acetyl-D-galactosamine transport via diffusion (extracellular to periplasm)
   N-Acetyl-D-galactosamine [extracellular space] ⇌ N-Acetyl-D-galactosamine [periplasm]
   Genes: k141_148_30 or k141_209_69 or k141_411_328 or k141_48_101 or k141_549_40

28. N-acetyl-D-glucosamine 1-phosphate transport via diffusion (extracellular to periplasm)
   N-Acetyl-D-glucosamine 1-phosphate [extracellular space] ⇌ N-Acetyl-D-glucosamine 1-phosphate [periplasm]
   Genes: k141_148_30 or k141_209_69 or k141_411_328 or k141_48_101 or k141_549_40

29. N-Acetyl-D-glucosamine transport via diffusion (extracellular to periplasm)
   N-Acetyl-D-glucosamine [extracellular space] ⇌ N-Acetyl-D-glucosamine [periplasm]
   Genes: k141_148_30 or k141_209_69 or k141_411_328 or k141_48_101 or k141_549_40

30. N-acetyl-D-mannosamine transport via diffusion (extracellular to periplasm)
   N-Acetyl-D-mannosamine [extracellular space] ⇌ N-Acetyl-D-mannosamine [periplasm]
   Genes: k141_148_30 or k141_209_69 or k141_411_328 or k141_48_101 or k141_549_40

31. N-acetylmuramate transport via diffusion (extracellular to periplasm)
   N-Acetylmuramate [extracellular space] → N-Acetylmuramate [periplasm]
   Genes: k141_148_30 or k141_209_69 or k141_411_328 or k141_48_101 or k141_549_40

32. Cisaconitat transport via diffusion extracellular to periplasm
   Cis-Aconitate [extracellular space] ⇌ Cis-Aconitate [periplasm]
   Genes: k141_148_30 or k141_209_69 or k141_48_101 or k141_549_40

33. O-Acetyl-L-serine transport via diffusion (extracellular to periplasm)
   O-Acetyl-L-serine [extracellular space] ⇌ O-Acetyl-L-serine [periplasm]
   Genes: k141_148_30 or k141_209_69 or k141_411_328 or k141_48_101 or k141_549_40

34. Acetate transport via diffusion (extracellular to periplasm)
   Acetate [extracellular space] ⇌ Acetate [periplasm]
   Genes: k141_148_30 or k141_209_69 or k141_411_328 or k141_48_101 or k141_549_40

35. Adenine transport via diffusion (extracellular to periplasm)
   Adenine [extracellular space] ⇌ Adenine [periplasm]
   Genes: k141_148_30 or k141_209_69 or k141_411_328 or k141_48_101 or k141_549_40

36. AEP transport via diffusion extracellular to periplasm
   2-Aminoethylphosphonate [extracellular space] ⇌ 2-Aminoethylphosphonate [periplasm]
   Genes: k141_148_30 or k141_209_69 or k141_48_101 or k141_549_40

37. Agmatine transport via diffusion (extracellular to periplasm)
   Agmatine [extracellular space] ⇌ Agmatine [periplasm]
   Genes: k141_148_30 or k141_209_69 or k141_411_328 or k141_48_101 or k141_549_40

38. Aminoimidazole riboside transport via diffusion extracellular to periplasm
   Aminoimidazole-riboside [extracellular space] ⇌ Aminoimidazole-riboside [periplasm]
   Genes: k141_148_30 or k141_209_69 or k141_48_101 or k141_549_40

39. Alpha-ketoglutarate transport via diffusion (extracellular to periplasm)
   2-Oxoglutarate [extracellular space] ⇌ 2-Oxoglutarate [periplasm]
   Genes: k141_148_30 or k141_209_69 or k141_411_328 or k141_48_101 or k141_549_40

40. D-alanyl-D-alanine (DalaDala) transport via diffusion (extracellular to periplasm)
   D-Alanyl-D-alanine [extracellular space] ⇌ D-Alanyl-D-alanine [periplasm]
   Genes: k141_148_30 or k141_209_69 or k141_411_328 or k141_48_101 or k141_549_40

41. L-alanine transport via diffusion (extracellular to periplasm)
   L-Alanine [extracellular space] ⇌ L-Alanine [periplasm]
   Genes: k141_148_30 or k141_209_69 or k141_411_328 or k141_48_101 or k141_549_40

42. Allantoin transport via diffusion (extracellular to periplasm)
   Allantoin [extracellular space] ⇌ Allantoin [periplasm]
   Genes: k141_148_30 or k141_209_69 or k141_48_101 or k141_549_40

43. Allose transport via diffusion (extracellular to periplasm)
   D-Allose [extracellular space] ⇌ D-Allose [periplasm]
   Genes: k141_148_30 or k141_209_69 or k141_411_328 or k141_48_101 or k141_549_40

44. AMP transport via diffusion (extracellular to periplasm)
   AMP [extracellular space] ⇌ AMP [periplasm]
   Genes: k141_148_30 or k141_209_69 or k141_411_328 or k141_48_101 or k141_549_40

45. GlcNAc-anhMurNAc transport via diffusion (extracellular to periplasm)
   N-Acetyl-D-glucosamine(anhydrous)N-Acetylmuramic acid [extracellular space] ⇌ N-Acetyl-D-glucosamine(anhydrous)N-Acetylmuramic acid [periplasm]
   Genes: k141_148_30 or k141_209_69 or k141_411_328 or k141_48_101 or k141_549_40

46. Arbutin transport via diffusion (extracellular to periplasm)
   Arbutin [extracellular space] → Arbutin [periplasm]
   Genes: k141_148_30 or k141_209_69 or k141_48_101 or k141_549_40

47. L-arabinose transport via diffusion (extracellular to periplasm)
   L-Arabinose [extracellular space] ⇌ L-Arabinose [periplasm]
   Genes: k141_148_30 or k141_209_69 or k141_411_328 or k141_48_101 or k141_549_40

48. L-arginine transport via diffusion (extracellular to periplasm)
   L-Arginine [extracellular space] ⇌ L-Arginine [periplasm]
   Genes: k141_148_30 or k141_209_69 or k141_411_328 or k141_48_101 or k141_549_40

49. L-ascorbate transport via diffusion (extracellular to periplasm)
   L-Ascorbate [extracellular space] ⇌ L-Ascorbate [periplasm]
   Genes: k141_148_30 or k141_209_69 or k141_411_328 or k141_48_101 or k141_549_40

50. L-asparagine transport via diffusion (extracellular to periplasm)
   L-Asparagine [extracellular space] ⇌ L-Asparagine [periplasm]
   Genes: k141_148_30 or k141_209_69 or k141_411_328 or k141_48_101 or k141_549_40

51. Arsenite transport via diffusion (extracellular to periplasm)
   Arsenite [extracellular space] ⇌ Arsenite [periplasm]
   Genes: k141_148_30 or k141_209_69 or k141_411_328 or k141_48_101 or k141_549_40

52. L-aspartate transport via diffusion (extracellular to periplasm)
   L-Aspartate [extracellular space] ⇌ L-Aspartate [periplasm]
   Genes: k141_148_30 or k141_209_69 or k141_411_328 or k141_48_101 or k141_549_40

53. Beta-alanine transport via diffusion (extracellular to periplasm)
   Beta-Alanine [extracellular space] ⇌ Beta-Alanine [periplasm]
   Genes: k141_148_30 or k141_209_69 or k141_411_328 or k141_48_101 or k141_549_40

54. Butanesulfonate transport via diffusion (extracellular to periplasm)
   Butanesulfonate [extracellular space] ⇌ Butanesulfonate [periplasm]
   Genes: k141_148_30 or k141_209_69 or k141_411_328 or k141_48_101 or k141_549_40

55. Butyrate transport via diffusion (extracellular to periplasm)
   Butyrate (n-C4:0) [extracellular space] ⇌ Butyrate (n-C4:0) [periplasm]
   Genes: k141_148_30 or k141_209_69 or k141_411_328 or k141_48_101 or k141_549_40

56. Calcium (Ca+2) transport via diffusion (extracellular to periplasm), EC 3.6.3.8
   Calcium [extracellular space] ⇌ Calcium [periplasm]
   Genes: k141_148_30 or k141_209_69 or k141_411_328 or k141_48_101 or k141_549_40

57. Cadmium (Cd+2) transport via diffusion (extracellular to periplasm)
   Cadmium [extracellular space] ⇌ Cadmium [periplasm]
   Genes: k141_148_30 or k141_209_69 or k141_411_328 or k141_48_101 or k141_549_40

58. L-Cysteinylglycine transport via diffusion (extracellular to periplasm)
   Cys Gly [extracellular space] ⇌ Cys Gly [periplasm]
   Genes: k141_148_30 or k141_209_69 or k141_411_328 or k141_48_101 or k141_549_40

59. Choline transport via diffusion (extracellular to periplasm)
   Choline [extracellular space] ⇌ Choline [periplasm]
   Genes: k141_148_30 or k141_209_69 or k141_411_328 or k141_48_101 or k141_549_40

60. Chitobiose transport via diffusion (extracellular to periplasm)
   N,N'-diacetylchitobiose [extracellular space] ⇌ N,N'-diacetylchitobiose [periplasm]
   Genes: k141_148_30 or k141_209_69 or k141_247_97 or k141_48_101 or k141_549_40

61. Citrate transport via diffusion (extracellular to periplasm)
   Citrate [extracellular space] ⇌ Citrate [periplasm]
   Genes: k141_148_30 or k141_209_69 or k141_48_101 or k141_549_40

62. Cellobiose transport transport via diffusion extracellular to periplasm
   Cellobiose [extracellular space] ⇌ Cellobiose [periplasm]
   Genes: k141_148_30 or k141_209_69 or k141_48_101 or k141_549_40

63. Chloride (Cl-1) transport via diffusion (extracellular to periplasm)
   Chloride [extracellular space] ⇌ Chloride [periplasm]
   Genes: k141_148_30 or k141_209_69 or k141_411_328 or k141_48_101 or k141_549_40

64. CMP transport via diffusion (extracellular to periplasm)
   CMP [extracellular space] ⇌ CMP [periplasm]
   Genes: k141_148_30 or k141_209_69 or k141_411_328 or k141_48_101 or k141_549_40

65. Chloramphenicol transport via diffusion (extracellular to periplasm)
   Chloramphenicol [extracellular space] ⇌ Chloramphenicol [periplasm]
   Genes: k141_148_30 or k141_209_69 or k141_48_101 or k141_549_40

66. CO2 transport via diffusion (extracellular to periplasm)
   CO2 [extracellular space] ⇌ CO2 [periplasm]
   Genes: k141_148_30 or k141_209_69 or k141_411_328 or k141_48_101 or k141_549_40 (can also be spontaneous)

67. Cobalt (Co+2) transport via diffusion (extracellular to periplasm)
   Co2+ [extracellular space] ⇌ Co2+ [periplasm]
   Genes: k141_148_30 or k141_209_69 or k141_411_328 or k141_48_101 or k141_549_40

68. L-carnitine transport via diffusion (extracellular to periplasm)
   L-Carnitine [extracellular space] ⇌ L-Carnitine [periplasm]
   Genes: k141_148_30 or k141_209_69 or k141_411_328 or k141_48_101 or k141_549_40

69. Cytosine transport via diffusion (extracellular to periplasm)
   Cytosine [extracellular space] ⇌ Cytosine [periplasm]
   Genes: k141_148_30 or k141_209_69 or k141_411_328 or k141_48_101 or k141_549_40

70. Copper (Cu+2) transport via diffusion (extracellular to periplasm)
   Copper [extracellular space] ⇌ Copper [periplasm]
   Genes: k141_148_30 or k141_209_69 or k141_411_328 or k141_48_101 or k141_549_40

71. Copper (Cu+1) transport via diffusion (extracellular to periplasm)
   Cu+ [extracellular space] ⇌ Cu+ [periplasm]
   Genes: k141_148_30 or k141_209_69 or k141_411_328 or k141_48_101 or k141_549_40

72. Cyanide transport via diffusion (extracellular to periplasm)
   Hydrogen cyanide [extracellular space] ⇌ Hydrogen cyanide [periplasm]
   Genes: k141_148_30 or k141_209_69 or k141_411_328 or k141_48_101 or k141_549_40

73. Cyanate transport via diffusion (extracellular to periplasm)
   Cyanate [extracellular space] ⇌ Cyanate [periplasm]
   Genes: k141_148_30 or k141_209_69 or k141_411_328 or k141_48_101 or k141_549_40

74. D-cysteine transport via diffusion (extracellular to periplasm)
   D-Cysteine [extracellular space] ⇌ D-Cysteine [periplasm]
   Genes: k141_148_30 or k141_209_69 or k141_411_328 or k141_48_101 or k141_549_40

75. L-cysteine transport via diffusion (extracellular to periplasm)
   L-Cysteine [extracellular space] ⇌ L-Cysteine [periplasm]
   Genes: k141_148_30 or k141_209_69 or k141_411_328 or k141_48_101 or k141_549_40

76. Cytidine transport via diffusion (extracellular to periplasm)
   Cytidine [extracellular space] ⇌ Cytidine [periplasm]
   Genes: k141_148_30 or k141_209_69 or k141_411_328 or k141_48_101 or k141_549_40

77. D-Alanine transport via diffusion (extracellular to periplasm)
   D-Alanine [extracellular space] ⇌ D-Alanine [periplasm]
   Genes: k141_148_30 or k141_209_69 or k141_411_328 or k141_48_101 or k141_549_40

78. DAMP transport via diffusion (extracellular to periplasm)
   DAMP [extracellular space] ⇌ DAMP [periplasm]
   Genes: k141_148_30 or k141_209_69 or k141_411_328 or k141_48_101 or k141_549_40

79. 1,5-Diaminopentane transport via diffusion (extracellular to periplasm)
   1,5-Diaminopentane [extracellular space] ⇌ 1,5-Diaminopentane [periplasm]
   Genes: k141_148_30 or k141_209_69 or k141_411_328 or k141_48_101 or k141_549_40

80. D-arabinose transport via diffusion (extracellular to periplasm)
   D Arabinose [extracellular space] ⇌ D Arabinose [periplasm]
   Genes: k141_148_30 or k141_209_69 or k141_48_101 or k141_549_40

81. Decanoate transport via diffusion (extracellular to periplasm)
   Decanoate (n-C10:0) [extracellular space] ⇌ Decanoate (n-C10:0) [periplasm]
   Genes: k141_148_30 or k141_209_69 or k141_411_328 or k141_48_101 or k141_549_40

82. DCMP transport via diffusion (extracellular to periplasm)
   DCMP [extracellular space] ⇌ DCMP [periplasm]
   Genes: k141_148_30 or k141_209_69 or k141_411_328 or k141_48_101 or k141_549_40

83. 2-dehydro-3-deoxy-D-gluconate transport via diffusion (extracellular to periplasm)
   2-Dehydro-3-deoxy-D-gluconate [extracellular space] ⇌ 2-Dehydro-3-deoxy-D-gluconate [periplasm]
   Genes: k141_148_30 or k141_209_69 or k141_411_328 or k141_48_101 or k141_549_40

84. DGMP transport via diffusion (extracellular to periplasm)
   DGMP [extracellular space] ⇌ DGMP [periplasm]
   Genes: k141_148_30 or k141_209_69 or k141_411_328 or k141_48_101 or k141_549_40

85. Deoxyguanosine transport via diffusion (extracellular to periplasm)
   Deoxyguanosine [extracellular space] ⇌ Deoxyguanosine [periplasm]
   Genes: k141_148_30 or k141_209_69 or k141_411_328 or k141_48_101 or k141_549_40

86. Dihydroxyacetone transport via diffusion (extracellular to periplasm)
   Dihydroxyacetone [extracellular space] ⇌ Dihydroxyacetone [periplasm]
   Genes: k141_148_30 or k141_209_69 or k141_411_328 or k141_48_101 or k141_549_40

87. DIMP transport via diffusion (extracellular to periplasm)
   DIMP C10H12N4O7P [extracellular space] ⇌ DIMP C10H12N4O7P [periplasm]
   Genes: k141_148_30 or k141_209_69 or k141_411_328 or k141_48_101 or k141_549_40

88. Deoxyinosine transport via diffusion (extracellular to periplasm)
   Deoxyinosine [extracellular space] ⇌ Deoxyinosine [periplasm]
   Genes: k141_148_30 or k141_209_69 or k141_411_328 or k141_48_101 or k141_549_40

89. Dimethyl sulfoxide transport via diffusion (extracellular to periplasm)
   Dimethyl sulfoxide [extracellular space] ⇌ Dimethyl sulfoxide [periplasm]
   Genes: k141_148_30 or k141_209_69 or k141_411_328 or k141_48_101 or k141_549_40

90. Dimethyl sulfide transport via diffusion (extracellular to periplasm)
   Dimethyl sulfide [extracellular space] ⇌ Dimethyl sulfide [periplasm]
   Genes: k141_148_30 or k141_209_69 or k141_411_328 or k141_48_101 or k141_549_40

91. Dopamine transport via diffusion (extracellular to periplasm)
   Dopamine [extracellular space] ⇌ Dopamine [periplasm]
   Genes: k141_148_30 or k141_209_69 or k141_411_328 or k141_48_101 or k141_549_40

92. Doxorubicin transport via diffusion (extracellular to periplasm)
   Doxorubicin [extracellular space] ⇌ Doxorubicin [periplasm]
   Genes: k141_148_30 or k141_209_69 or k141_48_101 or k141_549_40

93. Deoxyribose transport via diffusion extracellular to periplasm
   Deoxyribose [extracellular space] ⇌ Deoxyribose [periplasm]
   Genes: k141_148_30 or k141_209_69 or k141_48_101 or k141_549_40

94. D-serine transport via diffusion (extracellular to periplasm)
   D-Serine [extracellular space] ⇌ D-Serine [periplasm]
   Genes: k141_148_30 or k141_209_69 or k141_411_328 or k141_48_101 or k141_549_40

95. DTMP transport via diffusion (extracellular to periplasm)
   DTMP [extracellular space] ⇌ DTMP [periplasm]
   Genes: k141_148_30 or k141_209_69 or k141_411_328 or k141_48_101 or k141_549_40

96. DUMP transport via diffusion (extracellular to periplasm)
   DUMP [extracellular space] ⇌ DUMP [periplasm]
   Genes: k141_148_30 or k141_209_69 or k141_411_328 or k141_48_101 or k141_549_40

97. D-lactate transport via diffusion (extracellular to periplasm)
   D-Lactate [extracellular space] ⇌ D-Lactate [periplasm]
   Genes: k141_148_30 or k141_209_69 or k141_411_328 or k141_48_101 or k141_549_40

98. Ethanolamine transport via diffusion (extracellular)
   Ethanolamine [extracellular space] ⇌ Ethanolamine [periplasm]
   Genes: k141_148_30 or k141_209_69 or k141_411_328 or k141_48_101 or k141_549_40

99. Ethanesulfonate transport via diffusion (extracellular to periplasm)
   Ethanesulfonate [extracellular space] ⇌ Ethanesulfonate [periplasm]
   Genes: k141_148_30 or k141_209_69 or k141_411_328 or k141_48_101 or k141_549_40

100. Ethanol transport via diffusion (extracellular to periplasm)
   Ethanol [extracellular space] ⇌ Ethanol [periplasm]
   Genes: k141_148_30 or k141_209_69 or k141_411_328 or k141_48_101 or k141_549_40

101. Fructose 6-phosphate transport via diffusion (extracellular to periplasm)
   D-Fructose 6-phosphate [extracellular space] ⇌ D-Fructose 6-phosphate [periplasm]
   Genes: k141_148_30 or k141_209_69 or k141_411_328 or k141_48_101 or k141_549_40

102. Formaldehyde transport via diffusion (extracellular to periplasm)
   Formaldehyde [extracellular space] ⇌ Formaldehyde [periplasm]
   Genes: k141_148_30 or k141_209_69 or k141_411_328 or k141_48_101 or k141_549_40

103. Iron (II) transport via diffusion (extracellular to periplasm)
   Fe2+ [extracellular space] ⇌ Fe2+ [periplasm]
   Genes: k141_148_30 or k141_209_69 or k141_411_328 or k141_460_69 or k141_48_101 or k141_549_40

104. Iron (III) transport via diffusion (extracellular to periplasm)
   Iron (Fe3+) [extracellular space] ⇌ Iron (Fe3+) [periplasm]
   Genes: k141_148_30 or k141_209_69 or k141_411_328 or k141_48_101 or k141_549_40

105. Formamide transport via diffusion extracellular to periplasm
   Formamide [extracellular space] ⇌ Formamide [periplasm]
   Genes: k141_148_30 or k141_209_69 or k141_48_101 or k141_549_40

106. Formate transport via diffusion (extracellular to periplasm)
   Formate [extracellular space] ⇌ Formate [periplasm]
   Genes: k141_148_30 or k141_209_69 or k141_411_328 or k141_48_101 or k141_549_40

107. D-fructuronate transport via diffusion (extracellular)
   D-Fructuronate [extracellular space] ⇌ D-Fructuronate [periplasm]
   Genes: k141_148_30 or k141_209_69 or k141_411_328 or k141_48_101 or k141_549_40

108. D-fructose transport via diffusion (extracellular to periplasm)
   D-Fructose [extracellular space] ⇌ D-Fructose [periplasm]
   Genes: k141_148_30 or k141_209_69 or k141_411_328 or k141_48_101 or k141_549_40

109. L-fucose transport via diffusion (extracellular to periplasm)
   L-Fucose [extracellular space] ⇌ L-Fucose [periplasm]
   Genes: k141_148_30 or k141_209_69 or k141_411_328 or k141_48_101 or k141_549_40

110. Fumarate transport via diffusion (extracellular to periplasm)
   Fumarate [extracellular space] ⇌ Fumarate [periplasm]
   Genes: k141_148_30 or k141_209_69 or k141_411_328 or k141_48_101 or k141_549_40

111. Fusidic acid transport via diffusion (extracellular to periplasm)
   Fusidic acid [extracellular space] ⇌ Fusidic acid [periplasm]
   Genes: k141_148_30 or k141_209_69 or k141_48_101 or k141_549_40

112. D-glucose 1-phosphate transport via diffusion
   D-Glucose 1-phosphate [extracellular space] ⇌ D-Glucose 1-phosphate [periplasm]
   Genes: k141_148_30 or k141_209_69 or k141_411_328 or k141_48_101 or k141_549_40

113. Glycero-3-phosphocholine transport via diffusion (extracellular to periplasm)
   Sn-Glycero-3-phosphocholine [extracellular space] ⇌ Sn-Glycero-3-phosphocholine [periplasm]
   Genes: k141_148_30 or k141_209_69 or k141_411_328 or k141_48_101 or k141_549_40

114. Glycero-3-phosphoethanolamine transport via diffusion (extracellular to periplasm)
   Sn-Glycero-3-phosphoethanolamine [extracellular space] ⇌ Sn-Glycero-3-phosphoethanolamine [periplasm]
   Genes: k141_148_30 or k141_209_69 or k141_411_328 or k141_48_101 or k141_549_40

115. Glycerophoglycerol transport via diffusion (extracellular to periplasm)
   Glycerophosphoglycerol [extracellular space] ⇌ Glycerophosphoglycerol [periplasm]
   Genes: k141_148_30 or k141_209_69 or k141_411_328 or k141_48_101 or k141_549_40

116. Glycero-3-phospho-1-inositol transport via diffusion (extracellular to periplasm)
   Sn-Glycero-3-phospho-1-inositol [extracellular space] ⇌ Sn-Glycero-3-phospho-1-inositol [periplasm]
   Genes: k141_148_30 or k141_209_69 or k141_411_328 or k141_48_101 or k141_549_40

117. Glycerophosphserine transport via diffusion (extracellular to periplasm)
   Glycerophosphoserine [extracellular space] ⇌ Glycerophosphoserine [periplasm]
   Genes: k141_148_30 or k141_209_69 or k141_411_328 or k141_48_101 or k141_549_40

118. Glucose 6-phosphate transport via diffusion (extracellular to periplasm)
   D-Glucose 6-phosphate [extracellular space] ⇌ D-Glucose 6-phosphate [periplasm]
   Genes: k141_148_30 or k141_209_69 or k141_411_328 or k141_48_101 or k141_549_40

119. D-galactose 1-phosphate transport via diffusion (extracellular to periplasm)
   Alpha-D-Galactose 1-phosphate [extracellular space] ⇌ Alpha-D-Galactose 1-phosphate [periplasm]
   Genes: k141_148_30 or k141_209_69 or k141_411_328 or k141_48_101 or k141_549_40

120. D Galactosamine transport transport via diffusion extracellular to periplasm
   D Galactosamine C6H13NO5 [extracellular space] ⇌ D Galactosamine C6H13NO5 [periplasm]
   Genes: k141_148_30 or k141_209_69 or k141_48_101 or k141_549_40

121. Beta D-galactose transport via diffusion (extracellular to periplasm)
   Beta D-Galactose [extracellular space] ⇌ Beta D-Galactose [periplasm]
   Genes: k141_148_30 or k141_209_69 or k141_411_328 or k141_48_101 or k141_549_40

122. L-galactonate transport via diffusion (extracellular to periplasm)
   L-Galactonate [extracellular space] ⇌ L-Galactonate [periplasm]
   Genes: k141_148_30 or k141_209_69 or k141_411_328 or k141_48_101 or k141_549_40

123. D-galactonate transport via diffusion (extracellular to periplasm)
   D-Galactonate [extracellular space] ⇌ D-Galactonate [periplasm]
   Genes: k141_148_30 or k141_209_69 or k141_411_328 or k141_48_101 or k141_549_40

124. D-galactarte transport via diffusion (extracellular to periplasm)
   D-Galactarate [extracellular space] ⇌ D-Galactarate [periplasm]
   Genes: k141_148_30 or k141_209_69 or k141_411_328 or k141_48_101 or k141_549_40

125. Galactitol transport via diffusion (extracellular to periplasm)
   Galactitol [extracellular space] ⇌ Galactitol [periplasm]
   Genes: k141_148_30 or k141_209_69 or k141_411_328 or k141_48_101 or k141_549_40

126. D-galacturonate transport via diffusion (extracellular to periplasm)
   D-Galacturonate [extracellular space] ⇌ D-Galacturonate [periplasm]
   Genes: k141_148_30 or k141_209_69 or k141_411_328 or k141_48_101 or k141_549_40

127. D-galactose transport via diffusion (extracellular to periplasm)
   D-Galactose [extracellular space] ⇌ D-Galactose [periplasm]
   Genes: k141_148_30 or k141_209_69 or k141_411_328 or k141_48_101 or k141_549_40

128. D-glucosamine 6-phosphate transport via diffusion (extracellular to periplasm)
   D-Glucosamine 6-phosphate [extracellular space] ⇌ D-Glucosamine 6-phosphate [periplasm]
   Genes: k141_148_30 or k141_209_69 or k141_411_328 or k141_48_101 or k141_549_40

129. D-glucosamine transport via diffusion (extracellular to periplasm)
   D-Glucosamine [extracellular space] ⇌ D-Glucosamine [periplasm]
   Genes: k141_148_30 or k141_209_69 or k141_411_328 or k141_48_101 or k141_549_40

130. Gamma-butyrobetaine transport via diffusion (extracellular to periplasm)
   Gamma-butyrobetaine [extracellular space] ⇌ Gamma-butyrobetaine [periplasm]
   Genes: k141_148_30 or k141_209_69 or k141_48_101 or k141_549_40

131. GDP transport via diffusion (extracellular to periplasm)
   GDP [extracellular space] ⇌ GDP [periplasm]
   Genes: k141_148_30 or k141_209_69 or k141_411_328 or k141_48_101 or k141_549_40

132. D-gluconate transport via diffusion (extracellular to periplasm)
   D-Gluconate [extracellular space] ⇌ D-Gluconate [periplasm]
   Genes: k141_148_30 or k141_209_69 or k141_411_328 or k141_48_101 or k141_549_40

133. D-glucarate transport via diffusion (extracellular to periplasm)
   D-Glucarate [extracellular space] ⇌ D-Glucarate [periplasm]
   Genes: k141_148_30 or k141_209_69 or k141_411_328 or k141_48_101 or k141_549_40

134. D-glucuronate 1-phosphate transport via diffusion (extracellular to periplasm)
   D-Glucuronate 1-phosphate [extracellular space] ⇌ D-Glucuronate 1-phosphate [periplasm]
   Genes: k141_148_30 or k141_209_69 or k141_411_328 or k141_48_101 or k141_549_40

135. D-glucuronat transport via diffusion (extracellular to periplasm)
   D-Glucuronate [extracellular space] ⇌ D-Glucuronate [periplasm]
   Genes: k141_148_30 or k141_209_69 or k141_411_328 or k141_48_101 or k141_549_40

136. Glucose transport via diffusion (extracellular to periplasm)
   D-Glucose [extracellular space] ⇌ D-Glucose [periplasm]
   Genes: k141_148_30 or k141_209_69 or k141_48_101 or k141_549_40

137. L-glutamine transport via diffusion (extracellular to periplasm)
   L-Glutamine [extracellular space] ⇌ L-Glutamine [periplasm]
   Genes: k141_148_30 or k141_209_69 or k141_411_328 or k141_48_101 or k141_549_40

138. L-glutamate transport via diffusion (extracellular to periplasm)
   L-Glutamate [extracellular space] ⇌ L-Glutamate [periplasm]
   Genes: k141_148_30 or k141_209_69 or k141_411_328 or k141_48_101 or k141_549_40

139. Glyceraldehyde transport via diffusion (extracellular to periplasm)
   D-Glyceraldehyde [extracellular space] ⇌ D-Glyceraldehyde [periplasm]
   Genes: k141_148_30 or k141_209_69 or k141_411_328 or k141_48_101 or k141_549_40

Subsystem: Transport, Outer Membrane Porin